AGORA2 Yersinia enterocolitica subsp palearctica YO527: Ubiquinone and other terpenoid-quinone biosynthesis
Organism: Yersinia enterocolitica subsp palearctica YO527
22 reactions and 18 genes.

1. oxidoreductase (2OMMBOX), EC 1.14.13.-
   2-Octaprenyl-3-methyl-6-methoxy-1,4-benzoquinone + NADPH + O2 → H2O + NADP+ + 2-Octaprenyl-3-methyl-5-hydroxy-6-methoxy-1,4-benzoquinone  (cytosol)
   Genes: YEPO527_RS01335 or WP_016266250.1

2. 3-demethylubiquinone-9 3-o-methyltransferase (DMQMT2), EC 2.1.1.64
   S-Adenosyl-L-methionine + 2-Octaprenyl-3-methyl-5-hydroxy-6-methoxy-1,4-benzoquinone ⇌ S-Adenosyl-L-homocysteine + Ubiquinone-8  (cytosol)
   Genes: YEPO527_RS09915

3. Chorismate pyruvate lyase (CHRPL), EC 4.1.3.40
   chorismate → 4-hydroxybenzoate + Pyruvate  (cytosol)
   Genes: YEPO527_RS13910 or WP_005165714.1

4. Hydroxybenzoate octaprenyltransferase (HBZOPT), EC 2.5.1.39
   4-hydroxybenzoate + all-trans-Octaprenyl diphosphate → 3-Octaprenyl-4-hydroxybenzoate + Diphosphate  (cytosol)
   Genes: YEPO527_RS13915

5. Octaprenyl-hydroxybenzoate decarboxylase (OPHBDC), EC 4.1.1.-
   3-Octaprenyl-4-hydroxybenzoate + H+ → 2-Octaprenylphenol + CO2  (cytosol)
   Genes: YEPO527_RS17475 or YEPO527_RS09535

6. R04987 (NOPHMO), EC 1.14.13.-
   2-Octaprenylphenol + H+ + NADPH + O2 → 2-Octaprenyl-6-hydroxyphenol + H2O + NADP+  (cytosol)
   Genes: YEPO527_RS17510

7. 2-octaprenyl-6-hydroxyphenol methylase (OHPHM), EC 2.1.1.222, 2.1.1.64
   2-Octaprenyl-6-hydroxyphenol + S-Adenosyl-L-methionine → 2-Octaprenyl-6-methoxyphenol + S-Adenosyl-L-homocysteine + H+  (cytosol)
   Genes: YEPO527_RS09915

8. 2-octaprenyl-6-methoxyphenol hydroxylase (2OMPHH), EC 1.14.13.-
   2-Octaprenyl-6-methoxyphenol + O2 → 2-Octaprenyl-6-methoxy-1,4-benzoquinone + H2O  (cytosol)
   Genes: YEPO527_RS06535

9. 2-octaprenyl-6-methoxyphenol hydroxylase (anaerobic) (OMPHHX3), EC 1.14.13.-
   2-Octaprenyl-6-methoxyphenol + 2 ATP + 3 H2O + NAD+ → 2-Octaprenyl-6-methoxy-1,4-benzoquinol + 2 ADP + 3 H+ + NADH + 2 phosphate  (cytosol)

10. 2-Octaprenyl-6-methoxy-benzoquinol methylase (OMBZLM), EC 2.1.1.201
   2-Octaprenyl-6-methoxy-1,4-benzoquinol + S-Adenosyl-L-methionine → 2-Octaprenyl-3-methyl-6-methoxy- 1,4-benzoquinol + S-Adenosyl-L-homocysteine + H+  (cytosol)

11. 2-Octaprenyl-3-methyl-6-methoxy-1,4-benzoquinol hydroxylase (anaerobic) (OMMBLHX3), EC 1.14.13.-
   2-Octaprenyl-3-methyl-6-methoxy- 1,4-benzoquinol + 2 ATP + 3 H2O + NAD+ → 2-Octaprenyl-3-methyl-5-hydroxy-6-methoxy-1,4-benzoquinol + 2 ADP + 3 H+ + NADH + 2 phosphate  (cytosol)

12. 3-Dimethylubiquinonol 3-methyltransferase (DMQMT), EC 2.1.1.64
   2-Octaprenyl-3-methyl-5-hydroxy-6-methoxy-1,4-benzoquinol + S-Adenosyl-L-methionine → S-Adenosyl-L-homocysteine + H+ + Ubiquinol-8  (cytosol)

13. 2-Octaprenylphenol hydroxylase (anaerobic) (OPHHX3)
   2-Octaprenylphenol + 2 ATP + 3 H2O + NAD+ → 2-Octaprenyl-6-hydroxyphenol + 2 ADP + 3 H+ + NADH + 2 phosphate  (cytosol)

14. isochorismate synthase (ICHORS), EC 5.4.99.6
   chorismate ⇌ Isochorismate  (cytosol)
   Genes: YEPO527_RS09790 or (YEPO527_RS09790 or WP_005159262.1) or (WP_005159262.1 or YEPO527_RS09790)

15. 2-succinyl-5-enolpyruvyl-6-hydroxy-3-cyclohexene-1-carboxylic-acid synthase (SEPHCHS), EC 2.2.1.9
   2-Oxoglutarate + H+ + Isochorismate → 2-Succinyl-5-enolpyruvyl-6-hydroxy-3-cyclohexene-1-carboxylate + CO2  (cytosol)

16. 2-succinyl-6-hydroxy-2,4-cyclohexadiene-1-carboxylate synthase (SHCHCS3), EC 4.2.99.20
   2-Succinyl-5-enolpyruvyl-6-hydroxy-3-cyclohexene-1-carboxylate → 2-Succinyl-6-hydroxy-2,4-cyclohexadiene-1-carboxylate + Pyruvate  (cytosol)
   Genes: WP_005159266.1 or YEPO527_RS09800

17. O-succinylbenzoate-CoA synthase (SUCBZS), EC 4.2.1.-
   2-Succinyl-6-hydroxy-2,4-cyclohexadiene-1-carboxylate → H2O + o-Succinylbenzoate  (cytosol)
   Genes: WP_023160800.1 or YEPO527_RS09810

18. o-succinylbenzoate-CoA ligase (SUCBZL), EC 6.2.1.26
   ATP + CoA + o-Succinylbenzoate → AMP + Diphosphate + O-Succinylbenzoyl-CoA  (cytosol)
   Genes: YEPO527_RS09815

19. 1,4-dihydroxy-2-naphthoyl-CoA synthase (DHNAS)
   H+ + O-Succinylbenzoyl-CoA → 1,4-Dihydroxy-2-naphthoyl-CoA + H2O  (cytosol)
   Genes: YEPO527_RS09805

20. naphthoate synthase (NPHS), EC 4.1.3.36
   O-Succinylbenzoyl-CoA → CoA + 1,4-Dihydroxy-2-naphthoate  (cytosol)
   Genes: YEPO527_RS09805

21. 1,4-dihydroxy-2-naphthoate octaprenyltransferase (DHNAOT4), EC 2.5.1.74
   1,4-Dihydroxy-2-naphthoate + H+ + all-trans-Octaprenyl diphosphate → 2-Demethylmenaquinol 8 + CO2 + Diphosphate  (cytosol)

22. S-adenosylmethione:2-demthylmenaquinole methyltransferase (menaquinone 8) (AMMQLT8), EC 2.1.1.163
   2-Demethylmenaquinol 8 + S-Adenosyl-L-methionine → S-Adenosyl-L-homocysteine + H+ + Menaquinol 8  (cytosol)

Genes: YEPO527_RS01335, WP_016266250.1, YEPO527_RS06535, YEPO527_RS13910, WP_005165714.1, YEPO527_RS09805, YEPO527_RS09915, YEPO527_RS13915, YEPO527_RS09790, WP_005159262.1, YEPO527_RS17510, YEPO527_RS17475, YEPO527_RS09535, WP_005159266.1, YEPO527_RS09800, YEPO527_RS09815, WP_023160800.1, YEPO527_RS09810